Cardiolipin Biosynthesis CL(12:0/i-14:0/i-15:0/i-19:0) (SMP0193779)

Organism: Homo sapiens
Category: Metabolite Pathway / Metabolic

Summary
Cardiolipin (CL) is an important component of the inner mitochondrial membrane where it constitutes about 20% of the total lipid composition. It is essential for the optimal function of numerous enzymes that are involved in mitochondrial energy metabolism (Wikipedia). Cardiolipin biosynthesis occurs mainly in the mitochondria, but there also exists an alternative synthesis route for CDP-diacylglycerol that takes place in the endoplasmic reticulum. This second route may supplement this pathway. All membrane-localized enzymes are coloured dark green in the image. First, dihydroxyacetone phosphate (or glycerone phosphate) from glycolysis is used by the cytosolic enzyme glycerol-3-phosphate dehydrogenase [NAD(+)] to synthesize sn-glycerol 3-phosphate. Second, the mitochondrial outer membrane enzyme glycerol-3-phosphate acyltransferase esterifies an acyl-group to the sn-1 position of sn-glycerol 3-phosphate to form 1-acyl-sn-glycerol 3-phosphate (lysophosphatidic acid or LPA). Third, the enzyme 1-acyl-sn-glycerol-3-phosphate acyltransferase converts LPA into phosphatidic acid (PA or 1,2-diacyl-sn-glycerol 3-phosphate) by esterifying an acyl-group to the sn-2 position of the glycerol backbone. PA is then transferred to the inner mitochondrial membrane to continue cardiolipin synthesis. Fourth, magnesium-dependent phosphatidate cytidylyltransferase catalyzes the conversion of PA into CDP-diacylglycerol. Fifth, CDP-diacylglycerol--glycerol-3-phosphate 3-phosphatidyltransferase synthesizes phosphatidylglycerophosphate (PGP). Sixth, phosphatidylglycerophosphatase and protein-tyrosine phosphatase dephosphorylates PGP to form phosphatidylglycerol (PG). Last, cardiolipin synthase catalyzes the synthesis of cardiolipin by transferring a phosphatidyl group from a second CDP-diacylglycerol to PG. It requires a divalent metal cation cofactor.

Proteins
Glycerol-3-phosphate dehydrogenase [NAD(+)], cytoplasmic (GPD1, P21695); 1-Acyl-sn-glycerol-3-phosphate acyltransferase epsilon (AGPAT5, Q9NUQ2); Phosphatidate cytidylyltransferase 2 (CDS2, O95674); CDP-diacylglycerol--glycerol-3-phosphate 3-phosphatidyltransferase, mitochondrial (PGS1, Q32NB8); Phosphatidylglycerophosphatase and protein-tyrosine phosphatase 1 (PTPMT1, Q8WUK0); Cardiolipin synthase (CRLS1, Q9UJA2); Glycerol-3-phosphate acyltransferase

Genes in the diagram
GPAM

Metabolites
CDP-DG(i-15:0/i-19:0); Coenzyme A; Cytidine monophosphate; Cytidine triphosphate; Dihydroxyacetone phosphate; Glycerol 3-phosphate; Hydrogen Ion; Isotetradecanoyl-CoA; Lauroyl-CoA; LysoPA(12:0/0:0); NAD; NADH; PG(16:0/16:0); Phosphate; Pyrophosphate; Water

Reactions among these elements
1. Dihydroxyacetone phosphate + NADH => Glycerol 3-phosphate + NAD; enzyme: Glycerol-3-phosphate dehydrogenase [NAD(+)], cytoplasmic (GPD1)
2. Lauroyl-CoA + Glycerol 3-phosphate => Coenzyme A + LysoPA(12:0/0:0); enzyme: Glycerol-3-phosphate acyltransferase (GPAM), glycerol-3-phosphate acyltransferase

References
PMID 16678169, PMID 21173190, PMID 22409430, PMID 18238778, PMID 16460752, PMID 24549054, PMID 7772607, PMID 14702039, PMID 17974005